A KEGG organism pathway
Organism: Exiguobacterium antarcticum (Prokaryotes > Bacteria > Bacilli > Exiguobacterium)
Derived from the reference map by orthology, which does not show that the pathway is active here.

Reaction sequence 1:
Step 1: ADP => dADP. dADP + Thioredoxin disulfide + H2O <=> Thioredoxin + ADP (R02017, EC 1.17.4.1). Catalysed by ribonucleoside-diphosphate reductase alpha chain: Eab7_2140; ribonucleoside-diphosphate reductase beta chain: Eab7_2138.
Step 2: dADP <=> dATP. ATP + dADP <=> ADP + dATP (R01137, EC 2.7.4.6). Catalysed by nucleoside-diphosphate kinase: ndk (Eab7_1647).
Step 3: New starting compound: GDP => dGDP. dGDP + Thioredoxin disulfide + H2O <=> GDP + Thioredoxin (R02019, EC 1.17.4.1). Catalysed by ribonucleoside-diphosphate reductase alpha chain: Eab7_2140; ribonucleoside-diphosphate reductase beta chain: Eab7_2138.
Step 4: dGDP <=> dGTP. ATP + dGDP <=> ADP + dGTP (R01857, EC 2.7.4.6). Catalysed by nucleoside-diphosphate kinase: ndk.
Step 5: New starting compound: CDP => dCDP. dCDP + Thioredoxin disulfide + H2O <=> Thioredoxin + CDP (R02024, EC 1.17.4.1). Catalysed by ribonucleoside-diphosphate reductase alpha chain: Eab7_2140; ribonucleoside-diphosphate reductase beta chain: Eab7_2138.
Step 6: dCDP <=> dCTP. ATP + dCDP <=> ADP + dCTP (R02326, EC 2.7.4.6). Catalysed by nucleoside-diphosphate kinase: ndk.
Step 7: New starting compound: UDP <=> dUDP. dUDP + Thioredoxin disulfide + H2O <=> Thioredoxin + UDP (R02018, EC 1.17.4.1). Catalysed by ribonucleoside-diphosphate reductase alpha chain: Eab7_2140; ribonucleoside-diphosphate reductase beta chain: Eab7_2138.
Step 8: dUDP <=> dUTP. ATP + dUDP <=> ADP + dUTP (R02331, EC 2.7.4.6). Catalysed by nucleoside-diphosphate kinase: ndk.

Reaction sequence 2:
Step 1: IMP => Xanthosine 5'-phosphate. IMP + NAD+ + H2O <=> Xanthosine 5'-phosphate + NADH + H+ (R01130, EC 1.1.1.205). Catalysed by IMP dehydrogenase: guaB (Eab7_0009).
Step 2: Xanthosine 5'-phosphate => GMP. ATP + Xanthosine 5'-phosphate + Ammonia <=> AMP + Diphosphate + GMP (R01230, EC 6.3.5.2). Catalysed by GMP synthase (glutamine-hydrolysing): guaA (Eab7_0415). Alternatively: ATP + Xanthosine 5'-phosphate + L-Glutamine + H2O <=> AMP + Diphosphate + GMP + L-Glutamate (R01231, EC 6.3.5.2). Catalysed by GMP synthase (glutamine-hydrolysing): guaA.
Step 3: GMP <=> GDP. ATP + GMP <=> ADP + GDP (R00332, EC 2.7.4.8). Catalysed by guanylate kinase: gmk (Eab7_1508), gmk (Eab7_1780).
Step 4: GDP <=> GTP. ATP + GDP <=> ADP + GTP (R00330, EC 2.7.4.6). Catalysed by nucleoside-diphosphate kinase: ndk.

Reaction sequence 3:
Step 1: UMP <=> UDP. ATP + UMP <=> ADP + UDP (R00158, EC 2.7.4.22). Catalysed by uridylate kinase: pyrH (Eab7_1700).
Step 2: UDP <=> UTP. ATP + UDP <=> ADP + UTP (R00156, EC 2.7.4.6). Catalysed by nucleoside-diphosphate kinase: ndk.
Step 3: UTP => CTP. ATP + UTP + Ammonia <=> ADP + Orthophosphate + CTP (R00571, EC 6.3.4.2). Catalysed by CTP synthase: pyrG (Eab7_2543). Alternatively: ATP + UTP + L-Glutamine + H2O <=> ADP + Orthophosphate + CTP + L-Glutamate (R00573, EC 6.3.4.2). Catalysed by CTP synthase: pyrG.
Step 4: CTP <=> CDP. ATP + CDP <=> ADP + CTP (R00570, EC 2.7.4.6). Catalysed by nucleoside-diphosphate kinase: ndk.

Reaction sequence 4:
Step 1: IMP => N6-(1,2-Dicarboxyethyl)-AMP. GTP + IMP + L-Aspartate <=> GDP + Orthophosphate + N6-(1,2-Dicarboxyethyl)-AMP (R01135, EC 6.3.4.4). Catalysed by adenylosuccinate synthase: purA (Eab7_2836).
Step 2: N6-(1,2-Dicarboxyethyl)-AMP => AMP. N6-(1,2-Dicarboxyethyl)-AMP <=> Fumarate + AMP (R01083, EC 4.3.2.2). Catalysed by adenylosuccinate lyase: purB (Eab7_0425).
Step 3: AMP <=> ADP. ATP + AMP <=> 2 ADP (R00127, EC 2.7.4.3). Catalysed by adenylate kinase: adk (Eab7_0119).
Step 4: ADP <=> ATP. ATP + NDP <=> ADP + Nucleoside triphosphate (R00331, EC 2.7.4.6). Catalysed by nucleoside-diphosphate kinase: ndk.

Reaction sequence 5 (genes listed for only part of it):
Step 1: UDP <=> dUDP. Reaction R02018 (Eab7_2140, Eab7_2138), as in step 7 of reaction sequence 1.
Step 2: dUDP <=> dUTP. Reaction R02331 (ndk), as in step 8 of reaction sequence 1.
Step 3: dUTP => dUMP. Reaction R02100. No gene is listed for this step.
Step 4: dUMP => dTMP. dUMP + 5,10-Methylenetetrahydrofolate <=> Dihydrofolate + dTMP (R02101, EC 2.1.1.45). Catalysed by thymidylate synthase: thyA (Eab7_1594).
Step 5: dTMP => dTDP. ATP + dTMP <=> ADP + dTDP (R02094, EC 2.7.4.9). Catalysed by dTMP kinase: tmk (Eab7_0025).
Step 6: dTDP <=> dTTP. ATP + dTDP <=> ADP + dTTP (R02093, EC 2.7.4.6). Catalysed by nucleoside-diphosphate kinase: ndk.

Reaction sequence 6 (genes listed for only part of it):
Step 1: AMP => IMP. Reaction R00181. No gene is listed for this step.
Step 2: IMP => Inosine. IMP + H2O <=> Inosine + Orthophosphate (R01126, EC 3.1.3.5). Catalysed by 5'-nucleotidase: Eab7_2176.
Step 3: From the substrate of step 1: AMP => Adenosine. AMP + H2O <=> Adenosine + Orthophosphate (R00183, EC 3.1.3.5). Catalysed by 5'-nucleotidase: Eab7_2176.
Step 4: Adenosine => Inosine. Adenosine + H2O <=> Inosine + Ammonia (R01560, EC 3.5.4.4). Catalysed by purine-nucleoside/S-methyl-5'-thioadenosine phosphorylase / adenosine deaminase: Eab7_1808.
Step 5: Inosine <=> Hypoxanthine. Inosine + Orthophosphate <=> Hypoxanthine + alpha-D-Ribose 1-phosphate (R01863, EC 2.4.2.1). Catalysed by purine-nucleoside phosphorylase: Eab7_0975; purine-nucleoside phosphorylase: deoD (Eab7_0564); purine-nucleoside/S-methyl-5'-thioadenosine phosphorylase / adenosine deaminase: Eab7_1808.
Step 6: Hypoxanthine => Xanthine. Reaction R01768 or R01769. No gene is listed for this step.
Step 7: Xanthine => Urate. Reaction R02103 or R02107. No gene is listed for this step.

Reaction sequence 7 (genes listed for only part of it):
Step 1: GMP => Guanosine. GMP + H2O <=> Guanosine + Orthophosphate (R01227, EC 3.1.3.5). Catalysed by 5'-nucleotidase: Eab7_2176.
Step 2: Guanosine <=> Guanine. Guanosine + Orthophosphate <=> Guanine + alpha-D-Ribose 1-phosphate (R02147, EC 2.4.2.1). Catalysed by purine-nucleoside phosphorylase: Eab7_0975; purine-nucleoside phosphorylase: deoD; purine-nucleoside/S-methyl-5'-thioadenosine phosphorylase / adenosine deaminase: Eab7_1808.
Step 3: Guanine => Xanthine. Reaction R01676. No gene is listed for this step.
Step 4: Xanthine => Urate. Reaction R02103 or R02107. No gene is listed for this step.

Further reactions:
Adenine <=> AMP. AMP + Diphosphate <=> Adenine + 5-Phospho-alpha-D-ribose 1-diphosphate (R00190, EC 2.4.2.7). Catalysed by adenine phosphoribosyltransferase: apt (Eab7_1937).
Adenine => Hypoxanthine. Adenine + H2O <=> Hypoxanthine + Ammonia (R01244, EC 3.5.4.2). Catalysed by adenine deaminase: ade (Eab7_0435), ade (Eab7_0475).
Hypoxanthine => IMP. IMP + Diphosphate <=> Hypoxanthine + 5-Phospho-alpha-D-ribose 1-diphosphate (R01132, EC 2.4.2.8). Catalysed by hypoxanthine phosphoribosyltransferase: hprT (Eab7_0052), hprT (Eab7_0864).
GMP => IMP. IMP + Ammonia + NADP+ <=> GMP + NADPH + H+ (R01134, EC 1.7.1.7). Catalysed by GMP reductase: guaC (Eab7_1542).
Deoxyguanosine => dGMP. ATP + Deoxyguanosine <=> ADP + dGMP (R01967, EC 2.7.1.113). Catalysed by deoxyguanosine kinase: dgk (Eab7_0017).
dGMP => Deoxyguanosine. dGMP + H2O <=> Deoxyguanosine + Orthophosphate (R01968, EC 3.1.3.5). Catalysed by 5'-nucleotidase: Eab7_2176.
Deoxyguanosine <=> Guanine. Deoxyguanosine + Orthophosphate <=> Guanine + 2-Deoxy-D-ribose 1-phosphate (R01969, EC 2.4.2.1). Catalysed by purine-nucleoside phosphorylase: Eab7_0975; purine-nucleoside phosphorylase: deoD.
Guanine => GMP. GMP + Diphosphate <=> Guanine + 5-Phospho-alpha-D-ribose 1-diphosphate (R01229, EC 2.4.2.22, 2.4.2.8). Catalysed by hypoxanthine phosphoribosyltransferase: hprT; xanthine phosphoribosyltransferase: xpt (Eab7_0207).
dGMP <=> dGDP. ATP + dGMP <=> ADP + dGDP (R02090, EC 2.7.4.8). Catalysed by guanylate kinase: gmk.
Uracil => UMP. UMP + Diphosphate <=> Uracil + 5-Phospho-alpha-D-ribose 1-diphosphate (R00966, EC 2.4.2.9). Catalysed by uracil phosphoribosyltransferase: upp (Eab7_2495); pyrimidine operon attenuation protein / uracil phosphoribosyltransferase: pyrR (Eab7_1799).
UMP => Uridine. UMP + H2O <=> Uridine + Orthophosphate (R00963, EC 3.1.3.5). Catalysed by 5'-nucleotidase: Eab7_2176.
Uridine => UMP. ATP + Uridine <=> ADP + UMP (R00964, EC 2.7.1.48). Catalysed by uridine kinase: udk (Eab7_1914).
Uridine => UMP. GTP + Uridine <=> GDP + UMP (R00968, EC 2.7.1.48). Catalysed by uridine kinase: udk.
Uridine <=> Uracil. Uridine + Orthophosphate <=> Uracil + alpha-D-Ribose 1-phosphate (R01876, EC 2.4.2.2). Catalysed by pyrimidine-nucleoside phosphorylase: Eab7_0976.
CMP => Cytidine. CMP + H2O <=> Cytidine + Orthophosphate (R00511, EC 3.1.3.5). Catalysed by 5'-nucleotidase: Eab7_2176.
Cytidine => CMP. ATP + Cytidine <=> ADP + CMP (R00513, EC 2.7.1.48). Catalysed by uridine kinase: udk.
CMP <=> CDP. ATP + CMP <=> ADP + CDP (R00512, EC 2.7.4.25). Catalysed by CMP/dCMP kinase: cmk (Eab7_1658).
Cytidine => CMP. GTP + Cytidine <=> GDP + CMP (R00517, EC 2.7.1.48). Catalysed by uridine kinase: udk.
Cytidine => Uridine. Cytidine + H2O <=> Uridine + Ammonia (R01878, EC 3.5.4.5). Catalysed by cytidine deaminase: cdd (Eab7_0796).
Cytidine <=> Cytosine. Cytidine + Orthophosphate <=> Cytosine + alpha-D-Ribose 1-phosphate (R02296, EC 2.4.2.2). Catalysed by pyrimidine-nucleoside phosphorylase: Eab7_0976.
dCMP => dUMP. dCMP + H2O <=> dUMP + Ammonia (R01663, EC 3.5.4.12). Catalysed by dCMP deaminase: Eab7_1600.
dUMP => dUDP. ATP + dUMP <=> ADP + dUDP (R02098, EC 2.7.4.9). Catalysed by dTMP kinase: tmk.
dUMP => Deoxyuridine. dUMP + H2O <=> Deoxyuridine + Orthophosphate (R02102, EC 3.1.3.5). Catalysed by 5'-nucleotidase: Eab7_2176.
Deoxyuridine => dUMP. ATP + Deoxyuridine <=> ADP + dUMP (R02099, EC 2.7.1.21). Catalysed by thymidine kinase: tdk (Eab7_2532).
dCMP => Deoxycytidine. dCMP + H2O <=> Deoxycytidine + Orthophosphate (R01664, EC 3.1.3.5). Catalysed by 5'-nucleotidase: Eab7_2176.
Deoxycytidine => dCMP. ATP + Deoxycytidine <=> ADP + dCMP (R01666, EC 2.7.1.74). Catalysed by deoxyadenosine/deoxycytidine kinase: dck (Eab7_0016).
dCMP <=> dCDP. ATP + dCMP <=> ADP + dCDP (R01665, EC 2.7.4.25). Catalysed by CMP/dCMP kinase: cmk.
Deoxycytidine => Deoxyuridine. Deoxycytidine + H2O <=> Deoxyuridine + Ammonia (R02485, EC 3.5.4.5). Catalysed by cytidine deaminase: cdd.
dTMP => Thymidine. dTMP + H2O <=> Thymidine + Orthophosphate (R01569, EC 3.1.3.5). Catalysed by 5'-nucleotidase: Eab7_2176.
Thymidine => dTMP. ATP + Thymidine <=> ADP + dTMP (R01567, EC 2.7.1.21). Catalysed by thymidine kinase: tdk.
Thymidine <=> Thymine. Thymidine + Orthophosphate <=> Thymine + 2-Deoxy-D-ribose 1-phosphate (R01570, EC 2.4.2.2). Catalysed by pyrimidine-nucleoside phosphorylase: Eab7_0976.
Adenosine <=> Adenine. Adenosine + Orthophosphate <=> Adenine + alpha-D-Ribose 1-phosphate (R01561, EC 2.4.2.1). Catalysed by purine-nucleoside phosphorylase: Eab7_0975; purine-nucleoside phosphorylase: deoD; purine-nucleoside/S-methyl-5'-thioadenosine phosphorylase / adenosine deaminase: Eab7_1808.
Xanthine => Xanthosine 5'-phosphate. Xanthosine 5'-phosphate + Diphosphate <=> Xanthine + 5-Phospho-alpha-D-ribose 1-diphosphate (R02142, EC 2.4.2.22, 2.4.2.8). Catalysed by hypoxanthine phosphoribosyltransferase: hprT; xanthine phosphoribosyltransferase: xpt.
Xanthosine 5'-phosphate => Xanthosine. Xanthosine 5'-phosphate + H2O <=> Xanthosine + Orthophosphate (R02719, EC 3.1.3.5). Catalysed by 5'-nucleotidase: Eab7_2176.
Xanthosine <=> Xanthine. Xanthosine + Orthophosphate <=> Xanthine + alpha-D-Ribose 1-phosphate (R02297, EC 2.4.2.1). Catalysed by purine-nucleoside phosphorylase: Eab7_0975; purine-nucleoside phosphorylase: deoD.
ATP => dATP. ATP + Formate <=> dATP + CO2 + H2O (R11634, EC 1.1.98.6). Catalysed by ribonucleoside-triphosphate reductase (formate): Eab7_1022.
GTP => dGTP. GTP + Formate <=> dGTP + CO2 + H2O (R11633, EC 1.1.98.6). Catalysed by ribonucleoside-triphosphate reductase (formate): Eab7_1022.
UTP => dUTP. UTP + Formate <=> dUTP + CO2 + H2O (R11635, EC 1.1.98.6). Catalysed by ribonucleoside-triphosphate reductase (formate): Eab7_1022.
CTP => dCTP. CTP + Formate <=> dCTP + CO2 + H2O (R11636, EC 1.1.98.6). Catalysed by ribonucleoside-triphosphate reductase (formate): Eab7_1022.
XTP => Xanthosine 5'-phosphate. XTP + H2O <=> Xanthosine 5'-phosphate + Diphosphate (R02720, EC 3.6.1.66). Catalysed by XTP/dITP diphosphohydrolase: Eab7_1998.
dIDP <=> dITP. ATP + dIDP <=> ADP + dITP (R03530, EC 2.7.4.6). Catalysed by nucleoside-diphosphate kinase: ndk.
dITP => 2'-Deoxyinosine 5'-phosphate. dITP + H2O <=> 2'-Deoxyinosine 5'-phosphate + Diphosphate (R03531, EC 3.6.1.66). Catalysed by XTP/dITP diphosphohydrolase: Eab7_1998.
2'-Deoxyinosine 5'-phosphate => Deoxyinosine. 2'-Deoxyinosine 5'-phosphate + H2O <=> Deoxyinosine + Orthophosphate (R12958, EC 3.1.3.5). Catalysed by 5'-nucleotidase: Eab7_2176.
Deoxyinosine <=> Hypoxanthine. Deoxyinosine + Orthophosphate <=> Hypoxanthine + 2-Deoxy-D-ribose 1-phosphate (R02748, EC 2.4.2.1). Catalysed by purine-nucleoside phosphorylase: Eab7_0975; purine-nucleoside phosphorylase: deoD.
IDP <=> ITP. ATP + IDP <=> ADP + ITP (R00722, EC 2.7.4.6). Catalysed by nucleoside-diphosphate kinase: ndk.
dAMP <=> dADP. ATP + dAMP <=> ADP + dADP (R01547, EC 2.7.4.3). Catalysed by adenylate kinase: adk.
dAMP => Deoxyadenosine. dAMP + H2O <=> Deoxyadenosine + Orthophosphate (R02088, EC 3.1.3.5). Catalysed by 5'-nucleotidase: Eab7_2176.
Deoxyadenosine => dAMP. ATP + Deoxyadenosine <=> ADP + dAMP (R02089, EC 2.7.1.76). Catalysed by deoxyadenosine/deoxycytidine kinase: dck.
Deoxyadenosine <=> Adenine. Deoxyadenosine + Orthophosphate <=> Adenine + 2-Deoxy-D-ribose 1-phosphate (R02557, EC 2.4.2.1). Catalysed by purine-nucleoside phosphorylase: Eab7_0975; purine-nucleoside phosphorylase: deoD.

The pathway described above: Nucleotide metabolism - Exiguobacterium antarcticum
KEGG pathway ean01232
Class: Pathway map

Modules complete in this genome:
Adenine ribonucleotide biosynthesis, IMP => ADP,ATP (M00049)
Guanine ribonucleotide biosynthesis, IMP => GDP,GTP (M00050)
Pyrimidine ribonucleotide biosynthesis, UMP => UDP/UTP,CDP/CTP (M00052)
Deoxyribonucleotide biosynthesis, ADP/GDP/CDP/UDP => dATP/dGTP/dCTP/dUTP (M00053)
